Transport, Outer Membrane Porin in an organism or community that the file does not name
Subsystem of lane121s003964_megahit (franciscozorrilla/soil_auxo), a genome-scale metabolic model of an organism or community that the file does not name. It holds 81 reactions and 1 gene.
The model file names no subsystems; reactions are grouped by the subsystem or pathway that their identifiers have in BiGG, VMH, KEGG or MetaCyc, so a group may be only a fragment of its pathway.

1. LalaDgluMdap (tripeptide) transport via diffusion (extracellular to periplasm)
   L-alanine-D-glutamate-meso-2,6-diaminoheptanedioate [extracellular space] <=> L-alanine-D-glutamate-meso-2,6-diaminoheptanedioate [periplasm]

2. Acetate transport via diffusion (extracellular to periplasm)
   Acetate [extracellular space] <=> Acetate [periplasm]
   Genes: k141_59_flag_0_multi_321_9768_len_331806_104

3. Agmatine transport via diffusion (extracellular to periplasm)
   Agmatine [extracellular space] <=> Agmatine [periplasm]

4. L-alanine transport via diffusion (extracellular to periplasm)
   L-Alanine [extracellular space] <=> L-Alanine [periplasm]

5. GlcNAc-anhMurNAc transport via diffusion (extracellular to periplasm)
   N-Acetyl-D-glucosamine(anhydrous)N-Acetylmuramic acid [extracellular space] <=> N-Acetyl-D-glucosamine(anhydrous)N-Acetylmuramic acid [periplasm]

6. L-arginine transport via diffusion (extracellular to periplasm)
   L-Arginine [extracellular space] <=> L-Arginine [periplasm]

7. Beta-alanine transport via diffusion (extracellular to periplasm)
   Beta-Alanine [extracellular space] <=> Beta-Alanine [periplasm]

8. Butanesulfonate transport via diffusion (extracellular to periplasm)
   Butanesulfonate [extracellular space] <=> Butanesulfonate [periplasm]
   Genes: k141_59_flag_0_multi_321_9768_len_331806_104

9. Butyrate transport via diffusion (extracellular to periplasm)
   Butyrate (n-C4:0) [extracellular space] <=> Butyrate (n-C4:0) [periplasm]
   Genes: k141_59_flag_0_multi_321_9768_len_331806_104

10. Calcium (Ca+2) transport via diffusion (extracellular to periplasm), EC 3.6.3.8
   Calcium [extracellular space] <=> Calcium [periplasm]
   Genes: k141_59_flag_0_multi_321_9768_len_331806_104

11. Cadmium (Cd+2) transport via diffusion (extracellular to periplasm)
   Cadmium [extracellular space] <=> Cadmium [periplasm]
   Genes: k141_59_flag_0_multi_321_9768_len_331806_104

12. Chloride (Cl-1) transport via diffusion (extracellular to periplasm)
   Chloride [extracellular space] <=> Chloride [periplasm]
   Genes: k141_59_flag_0_multi_321_9768_len_331806_104

13. CO2 transport via diffusion (extracellular to periplasm)
   CO2 [extracellular space] <=> CO2 [periplasm]
   Genes: k141_59_flag_0_multi_321_9768_len_331806_104 (can also be spontaneous)

14. Cobalt (Co+2) transport via diffusion (extracellular to periplasm)
   Co2+ [extracellular space] <=> Co2+ [periplasm]
   Genes: k141_59_flag_0_multi_321_9768_len_331806_104

15. Copper (Cu+2) transport via diffusion (extracellular to periplasm)
   Copper [extracellular space] <=> Copper [periplasm]
   Genes: k141_59_flag_0_multi_321_9768_len_331806_104

16. Cyanide transport via diffusion (extracellular to periplasm)
   Hydrogen cyanide [extracellular space] <=> Hydrogen cyanide [periplasm]

17. L-cysteine transport via diffusion (extracellular to periplasm)
   L-Cysteine [extracellular space] <=> L-Cysteine [periplasm]

18. Decanoate transport via diffusion (extracellular to periplasm)
   Decanoate (n-C10:0) [extracellular space] <=> Decanoate (n-C10:0) [periplasm]

19. D-serine transport via diffusion (extracellular to periplasm)
   D-Serine [extracellular space] <=> D-Serine [periplasm]

20. Ethanesulfonate transport via diffusion (extracellular to periplasm)
   Ethanesulfonate [extracellular space] <=> Ethanesulfonate [periplasm]
   Genes: k141_59_flag_0_multi_321_9768_len_331806_104

21. Ethanol transport via diffusion (extracellular to periplasm)
   Ethanol [extracellular space] <=> Ethanol [periplasm]
   Genes: k141_59_flag_0_multi_321_9768_len_331806_104

22. Iron (II) transport via diffusion (extracellular to periplasm)
   Fe2+ [extracellular space] <=> Fe2+ [periplasm]
   Genes: k141_59_flag_0_multi_321_9768_len_331806_104

23. Iron (III) transport via diffusion (extracellular to periplasm)
   Iron (Fe3+) [extracellular space] <=> Iron (Fe3+) [periplasm]
   Genes: k141_59_flag_0_multi_321_9768_len_331806_104

24. Formate transport via diffusion (extracellular to periplasm)
   Formate [extracellular space] <=> Formate [periplasm]
   Genes: k141_59_flag_0_multi_321_9768_len_331806_104

25. D-fructuronate transport via diffusion (extracellular)
   D-Fructuronate [extracellular space] <=> D-Fructuronate [periplasm]

26. L-galactonate transport via diffusion (extracellular to periplasm)
   L-Galactonate [extracellular space] <=> L-Galactonate [periplasm]

27. D-galacturonate transport via diffusion (extracellular to periplasm)
   D-Galacturonate [extracellular space] <=> D-Galacturonate [periplasm]
   Genes: k141_59_flag_0_multi_321_9768_len_331806_104

28. D-glucuronat transport via diffusion (extracellular to periplasm)
   D-Glucuronate [extracellular space] <=> D-Glucuronate [periplasm]
   Genes: k141_59_flag_0_multi_321_9768_len_331806_104

29. L-glutamine transport via diffusion (extracellular to periplasm)
   L-Glutamine [extracellular space] <=> L-Glutamine [periplasm]

30. L-glutamate transport via diffusion (extracellular to periplasm)
   L-Glutamate [extracellular space] <=> L-Glutamate [periplasm]

31. Glycerol transport via diffusion (extracellular to periplasm)
   Glycerol [extracellular space] <=> Glycerol [periplasm]
   Genes: k141_59_flag_0_multi_321_9768_len_331806_104

32. H2O transport via diffusion (extracellular to periplasm)
   H2O [extracellular space] <=> H2O [periplasm]
   Genes: k141_59_flag_0_multi_321_9768_len_331806_104 (can also be spontaneous)

33. Hydrogen transport via diffusion (extracellular to periplasm)
   Hydrogen [extracellular space] <=> Hydrogen [periplasm]
   Genes: k141_59_flag_0_multi_321_9768_len_331806_104

34. Mercury (Hg+2) transport via diffusion (extracellular to periplasm)
   Mercury charged 2 [extracellular space] <=> Mercury charged 2 [periplasm]

35. L-histidine transport via diffusion (extracellular to periplasm)
   L-Histidine [extracellular space] <=> L-Histidine [periplasm]

36. L-homoserine transport via diffusion (extracellular to periplasm)
   L-Homoserine [extracellular space] <=> L-Homoserine [periplasm]

37. Hexanoate transport via diffusion (extracellular to periplasm)
   Hexanoate (n-C6:0) [extracellular space] <=> Hexanoate (n-C6:0) [periplasm]

38. Hypoxanthine transport via diffusion (extracellular to periplasm)
   Hypoxanthine [extracellular space] <=> Hypoxanthine [periplasm]
   Genes: k141_59_flag_0_multi_321_9768_len_331806_104

39. Proton transport via diffusion (extracellular to periplasm)
   H+ [extracellular space] <=> H+ [periplasm]
   Genes: k141_59_flag_0_multi_321_9768_len_331806_104

40. L-isoleucine transport via diffusion (extracellular to periplasm)
   L-Isoleucine [extracellular space] <=> L-Isoleucine [periplasm]
   Genes: k141_59_flag_0_multi_321_9768_len_331806_104

41. Inositol transport via diffusion (extracellular to periplasm)
   Myo-Inositol [extracellular space] <=> Myo-Inositol [periplasm]

42. Isethionate transport via diffusion (extracellular to periplasm)
   Isethionic acid [extracellular space] <=> Isethionic acid [periplasm]
   Genes: k141_59_flag_0_multi_321_9768_len_331806_104

43. Potassium transport via diffusion (extracellular to periplasm)
   Potassium [extracellular space] <=> Potassium [periplasm]
   Genes: k141_59_flag_0_multi_321_9768_len_331806_104

44. L-alanyl-L-glutamate transport via diffusion (extracellular to periplasm)
   L-alanine-L-glutamate [extracellular space] <=> L-alanine-L-glutamate [periplasm]

45. L-leucine transport via diffusion (extracellular to periplasm)
   L-Leucine [extracellular space] <=> L-Leucine [periplasm]
   Genes: k141_59_flag_0_multi_321_9768_len_331806_104

46. L-lysine transport via diffusion (extracellular to periplasm)
   L-Lysine [extracellular space] <=> L-Lysine [periplasm]
   Genes: k141_59_flag_0_multi_321_9768_len_331806_104

47. D-Malate transport via diffusion (extracellular to periplasm)
   D-Malate [extracellular space] <=> D-Malate [periplasm]

48. Melibiose transport via diffusion (extracellular to periplasm)
   Melibiose [extracellular space] <=> Melibiose [periplasm]

49. Methanol transport via diffusion (extracellular to periplasm)
   Methanol [extracellular space] <=> Methanol [periplasm]
   Genes: k141_59_flag_0_multi_321_9768_len_331806_104 (can also be spontaneous)

50. L-methionine transport via diffusion (extracellular to periplasm)
   L-Methionine [extracellular space] <=> L-Methionine [periplasm]

51. Magnesium (Mg+2) transport via diffusion (extracellular to periplasm)
   Magnesium [extracellular space] <=> Magnesium [periplasm]
   Genes: k141_59_flag_0_multi_321_9768_len_331806_104

52. Manganese (Mn+2) transport via diffusion (extracellular to periplasm)
   Manganese [extracellular space] <=> Manganese [periplasm]
   Genes: k141_59_flag_0_multi_321_9768_len_331806_104

53. Molybdate transport via diffusion (extracellular to periplasm)
   Molybdate [extracellular space] <=> Molybdate [periplasm]
   Genes: k141_59_flag_0_multi_321_9768_len_331806_104

54. Methanesulfonate transport via diffusion (extracellular to periplasm)
   Methanesulfonate [extracellular space] <=> Methanesulfonate [periplasm]
   Genes: k141_59_flag_0_multi_321_9768_len_331806_104

55. Sodium transport via diffusion (extracellular to periplasm)
   Sodium [extracellular space] <=> Sodium [periplasm]
   Genes: k141_59_flag_0_multi_321_9768_len_331806_104

56. Ammonia transport via diffusion (extracellular to periplasm)
   Ammonium [extracellular space] <=> Ammonium [periplasm]
   Genes: k141_59_flag_0_multi_321_9768_len_331806_104 (can also be spontaneous)

57. Nickel transport via diffusion (extracellular to periplasm)
   Nickel [extracellular space] <=> Nickel [periplasm]
   Genes: k141_59_flag_0_multi_321_9768_len_331806_104

58. Nitrite transport via diffusion (extracellular to periplasm)
   Nitrite [extracellular space] <=> Nitrite [periplasm]
   Genes: k141_59_flag_0_multi_321_9768_len_331806_104

59. Nitrate transport via diffusion (extracellular to periplasm)
   Nitrate [extracellular space] <=> Nitrate [periplasm]
   Genes: k141_59_flag_0_multi_321_9768_len_331806_104

60. Oxygen transport via diffusion (extracellular to periplasm)
   O2 [extracellular space] <=> O2 [periplasm]
   Genes: none (spontaneous)

61. Oxaloacetate transport via diffusion extracellular to periplasm, EC 5.3.2.2
   Oxaloacetate [extracellular space] <=> Oxaloacetate [periplasm]

62. Octanoate transport via diffusion (extracellular to periplasm)
   Octanoate (n-C8:0) [extracellular space] <=> Octanoate (n-C8:0) [periplasm]

63. Ornithine transport via diffusion (extracellular to periplasm)
   Ornithine [extracellular space] <=> Ornithine [periplasm]

64. Orotate transport via diffusion (extracellular to periplasm)
   Orotate [extracellular space] <=> Orotate [periplasm]

65. L-phenylalanine transport via diffusion (extracellular to periplasm)
   L-Phenylalanine [extracellular space] <=> L-Phenylalanine [periplasm]

66. Phosphate transport via diffusion (extracellular to periplasm)
   Phosphate [extracellular space] <=> Phosphate [periplasm]
   Genes: k141_59_flag_0_multi_321_9768_len_331806_104

67. Propionate transport via diffusion
   Propionate (n-C3:0) [extracellular space] <=> Propionate (n-C3:0) [periplasm]
   Genes: k141_59_flag_0_multi_321_9768_len_331806_104

68. L-Prolinylglycine transport via diffusion (extracellular to periplasm)
   L-Prolinylglycine [extracellular space] <=> L-Prolinylglycine [periplasm]

69. Pyruvate transport via diffusion (extracellular to periplasm)
   Pyruvate [extracellular space] <=> Pyruvate [periplasm]
   Genes: k141_59_flag_0_multi_321_9768_len_331806_104

70. Ribose transport via diffusion (extracellular to periplasm)
   D-Ribose [extracellular space] <=> D-Ribose [periplasm]

71. Sulfite transport via diffusion (extracellular to periplasm)
   Sulfite [extracellular space] <=> Sulfite [periplasm]
   Genes: k141_59_flag_0_multi_321_9768_len_331806_104

72. Sulfate transport via diffusion (extracellular to periplasm)
   Sulfate [extracellular space] <=> Sulfate [periplasm]
   Genes: k141_59_flag_0_multi_321_9768_len_331806_104

73. Sulfoaceate transport via diffusion (extracellular to periplasm)
   Sulfoacetate [extracellular space] <=> Sulfoacetate [periplasm]
   Genes: k141_59_flag_0_multi_321_9768_len_331806_104

74. Taurine transport via diffusion (extracellular to periplasm)
   Taurine [extracellular space] <=> Taurine [periplasm]
   Genes: k141_59_flag_0_multi_321_9768_len_331806_104

75. Thiocyanate transport via diffusion (extracellular to periplasm)
   Thiocyanate [extracellular space] <=> Thiocyanate [periplasm]

76. L-tryptophan transport via diffusion (extracellular to periplasm)
   L-Tryptophan [extracellular space] <=> L-Tryptophan [periplasm]

77. Thiosulfate transport via diffusion (extracellular to periplasm)
   Thiosulfate [extracellular space] <=> Thiosulfate [periplasm]
   Genes: k141_59_flag_0_multi_321_9768_len_331806_104

78. L-tyrosine transport via diffusion (extracellular to periplasm)
   L-Tyrosine [extracellular space] <=> L-Tyrosine [periplasm]

79. L-valine transport via diffusion (extracellular to periplasm)
   L-Valine [extracellular space] <=> L-Valine [periplasm]
   Genes: k141_59_flag_0_multi_321_9768_len_331806_104

80. D-xylose transport via diffusion (extracellular to periplasm)
   D-Xylose [extracellular space] <=> D-Xylose [periplasm]

81. Zinc (Zn+2) transport via diffusion (extracellular to periplasm)
   Zinc [extracellular space] <=> Zinc [periplasm]
   Genes: k141_59_flag_0_multi_321_9768_len_331806_104